One subsystem of AGORA2 Clostridium clostridioforme 2 1 49FAA, a genome-scale metabolic model of Clostridium clostridioforme 2 1 49FAA, version 2.01: 489 reactions and 302 genes (part 2 of 3).

171. beta-glucuronidase reaction product export Donepezil Metabolite M9
   Donepezil Metabolite M9 [cytosol] -> Donepezil Metabolite M9 [extracellular space]

172. Glucuronate transport in via proton symport Etravarine Dihydroxylated Glucuronide
   Etravarine Dihydroxylated Glucuronide [extracellular space] + H+ [extracellular space] -> Etravarine Dihydroxylated Glucuronide [cytosol] + H+ [cytosol]

173. beta-glucuronidase reaction product export Etravarine Dihydroxylated (M4  M5  M6)
   Etravarine Dihydroxylated (M4, M5, M6) [cytosol] -> Etravarine Dihydroxylated (M4, M5, M6) [extracellular space]

174. Glucuronate transport in via proton symport Dihydroxyvoriconazole Glucuronide
   Dihydroxyvoriconazole Glucuronide [extracellular space] + H+ [extracellular space] -> Dihydroxyvoriconazole Glucuronide [cytosol] + H+ [cytosol]

175. beta-glucuronidase reaction product export Dihydroxyvoriconazole
   Dihydroxyvoriconazole [cytosol] -> Dihydroxyvoriconazole [extracellular space]

176. Deoxyribose transport via ABC system
   ATP [cytosol] + 2-deoxy-D-ribose [extracellular space] + H2O [cytosol] -> ADP [cytosol] + 2-deoxy-D-ribose [cytosol] + H+ [cytosol] + phosphate [cytosol]
   Genes: (HMPREF9467_RS07640 or HMPREF9467_RS03105) and (HMPREF9467_RS12865 or HMPREF9467_RS13010 or HMPREF9467_RS10030 or HMPREF9467_RS01075 or HMPREF9467_RS03520 or HMPREF9467_RS07650 or HMPREF9467_RS09005 or HMPREF9467_RS19470 or HMPREF9467_RS08710 or HMPREF9467_RS10365 or HMPREF9467_RS01650 or HMPREF9467_RS13700 or HMPREF9467_RS09510 or HMPREF9467_RS03115 or HMPREF9467_RS11955 or HMPREF9467_RS21095) and (HMPREF9467_RS06575 or HMPREF9467_RS14710 or HMPREF9467_RS09505 or HMPREF9467_RS08705 or HMPREF9467_RS05465 or HMPREF9467_RS24005 or HMPREF9467_RS09000 or HMPREF9467_RS03110 or HMPREF9467_RS13695 or HMPREF9467_RS03515 or HMPREF9467_RS01645 or HMPREF9467_RS13005 or HMPREF9467_RS07645 or HMPREF9467_RS20730 or HMPREF9467_RS20995 or HMPREF9467_RS24340 or HMPREF9467_RS10360 or HMPREF9467_RS19465 or HMPREF9467_RS10025) and (HMPREF9467_RS07655 or HMPREF9467_RS19460 or HMPREF9467_RS03120 or HMPREF9467_RS19475 or HMPREF9467_RS13705 or HMPREF9467_RS14705 or HMPREF9467_RS11960)

177. Glucuronate transport in via proton symport Dextrorphan O-Glucuronide
   Dextrorphan O-Glucuronide [extracellular space] + H+ [extracellular space] -> Dextrorphan O-Glucuronide [cytosol] + H+ [cytosol]

178. beta-glucuronidase reaction product export Dextrorphan
   Dextrorphan [cytosol] -> Dextrorphan [extracellular space]

179. D-Lactate Transport via Proton Symport
   H+ [extracellular space] + D-lactate [extracellular space] <-> H+ [cytosol] + D-lactate [cytosol]

180. Glucuronate transport in via proton symport Efavirenz Glucuronide
   Efavirenz Glucuronide [extracellular space] + H+ [extracellular space] -> Efavirenz Glucuronide [cytosol] + H+ [cytosol]

181. beta-glucuronidase reaction product export Efavirenz
   Efavirenz [cytosol] -> Efavirenz [extracellular space]

182. Glucuronate transport in via proton symport Eltrombopag Glucuronide (M2)
   Eltrombopag Glucuronide (M2) [extracellular space] + H+ [extracellular space] -> Eltrombopag Glucuronide (M2) [cytosol] + H+ [cytosol]

183. Glucuronate transport in via proton symport Eltrombopag M3 (Glucuronide Conjugate)
   Eltrombopag M3 (Glucuronide Conjugate) [extracellular space] + H+ [extracellular space] -> Eltrombopag M3 (Glucuronide Conjugate) [cytosol] + H+ [cytosol]

184. Glucuronate transport in via proton symport Eltrombopag M4 (Glucuronide Conjugate)
   Eltrombopag M4 (Glucuronide Conjugate) [extracellular space] + H+ [extracellular space] -> Eltrombopag M4 (Glucuronide Conjugate) [cytosol] + H+ [cytosol]

185. beta-glucuronidase reaction product export Eltrombopag
   Eltrombopag [cytosol] -> Eltrombopag [extracellular space]

186. beta-glucuronidase reaction product export estradiol
   Estradiol c [cytosol] -> Estradiol c [extracellular space]

187. beta-glucuronidase reaction product export estriol
   Estriol c [cytosol] -> Estriol c [extracellular space]

188. beta-glucuronidase reaction product export estrone
   Estrone cytosol [cytosol] -> Estrone cytosol [extracellular space]

189. ethanesulfonate transport via ABC system
   ATP [cytosol] + ethanesulfonate [extracellular space] + H2O [cytosol] -> ADP [cytosol] + ethanesulfonate [cytosol] + H+ [cytosol] + phosphate [cytosol]
   Genes: HMPREF9467_RS25500 and HMPREF9467_RS05155 and HMPREF9467_RS05150

190. ethanol reversible transport via proton symport
   Ethanol [extracellular space] + H+ [extracellular space] <-> Ethanol [cytosol] + H+ [cytosol]

191. Glucuronate transport in via proton symport Ezetimibe Glucuronide
   Ezetimibe Glucuronide [extracellular space] + H+ [extracellular space] -> Ezetimibe Glucuronide [cytosol] + H+ [cytosol]

192. beta-glucuronidase reaction product export Ezetimibe
   Ezetimibe [cytosol] -> Ezetimibe [extracellular space]

193. iron (II) transport via ABC system
   ATP [cytosol] + Fe2+ [extracellular space] + H2O [cytosol] -> ADP [cytosol] + Fe2+ [cytosol] + H+ [cytosol] + phosphate [cytosol]
   Genes: HMPREF9467_RS11385 or HMPREF9467_RS02595 or WP_002583979.1 or HMPREF9467_RS20455

194. iron (III) transport via ABC system, EC 3.6.3.30
   ATP [cytosol] + Fe3+ [extracellular space] + H2O [cytosol] -> ADP [cytosol] + Fe3+ [cytosol] + H+ [cytosol] + phosphate [cytosol]

195. iron (III) dicitrate transport via ABC system
   ATP [cytosol] + 2 Citrate [extracellular space] + Fe3+ [extracellular space] + H2O [cytosol] -> ADP [cytosol] + 2 Citrate [cytosol] + Fe3+ [cytosol] + H+ [cytosol] + phosphate [cytosol]
   Genes: HMPREF9467_RS07150

196. formate transport via diffusion
   Formate [extracellular space] <-> Formate [cytosol]

197. D-fructose transport via PEP:Pyr PTS
   D-Fructose [extracellular space] + Phosphoenolpyruvate [cytosol] -> D-Fructose 1-phosphate [cytosol] + Pyruvate [cytosol]
   Genes: (HMPREF9467_RS11200 or HMPREF9467_RS08510 or HMPREF9467_RS08520) and HMPREF9467_RS06250 and unknown gene and (HMPREF9467_RS11200 or HMPREF9467_RS21700 or HMPREF9467_RS08510) and (HMPREF9467_RS08505 or HMPREF9467_RS21700 or HMPREF9467_RS08510 or HMPREF9467_RS11200 or HMPREF9467_RS07440)

198. fumarate reversible transport via symport
   Fumarate [extracellular space] + H+ [extracellular space] <-> Fumarate [cytosol] + H+ [cytosol]
   Genes: HMPREF9467_RS12600 or HMPREF9467_RS00095 or HMPREF9467_RS19665 or HMPREF9467_RS11670 or HMPREF9467_RS07040 or HMPREF9467_RS07945 or HMPREF9467_RS12685 or HMPREF9467_RS12105 or HMPREF9467_RS00110 or HMPREF9467_RS19370 or HMPREF9467_RS00650 or HMPREF9467_RS25590 or HMPREF9467_RS13300 or HMPREF9467_RS02965 or HMPREF9467_RS13320 or HMPREF9467_RS00080 or HMPREF9467_RS17105 or HMPREF9467_RS07970 or HMPREF9467_RS15140 or HMPREF9467_RS17185 or HMPREF9467_RS11470

199. Glucuronate transport in via proton symport fluvstatin-glucuronide
   fluvstatin-glucuronide [extracellular space] + H+ [extracellular space] -> fluvstatin-glucuronide [cytosol] + H+ [cytosol]

200. Glucuronate transport in via proton symport des-isopropyl-dihydro-fluvastatin-tetranor-glucuronide
   des-isopropyl-dihydro-fluvastatin-tetranor-glucuronide [extracellular space] + H+ [extracellular space] -> des-isopropyl-dihydro-fluvastatin-tetranor-glucuronide [cytosol] + H+ [cytosol]

201. beta-glucuronidase reaction product export des-isopropyl-dihydro-fluvastatin-tetranor
   des-isopropyl-dihydro-fluvastatin-tetranor [cytosol] -> des-isopropyl-dihydro-fluvastatin-tetranor [extracellular space]

202. beta-glucuronidase reaction product export fluvastatin
   fluvastatin [cytosol] -> fluvastatin [extracellular space]

203. Galactitol transport via PEP:Pyr PTS
   galactitol [extracellular space] + Phosphoenolpyruvate [cytosol] -> Galactitol 1-phosphate [cytosol] + Pyruvate [cytosol]
   Genes: HMPREF9467_RS18890 and unknown gene and HMPREF9467_RS06250 and unknown gene and HMPREF9467_RS18895

204. D-galactose transport via ABC system, EC 3.6.3.17
   ATP [cytosol] + D-Galactose [extracellular space] + H2O [cytosol] -> ADP [cytosol] + D-Galactose [cytosol] + H+ [cytosol] + phosphate [cytosol]
   Genes: (HMPREF9467_RS05005 or HMPREF9467_RS18225 or HMPREF9467_RS23090) and (HMPREF9467_RS05000 or HMPREF9467_RS18230 or HMPREF9467_RS23095) and (HMPREF9467_RS04990 or HMPREF9467_RS23100 or HMPREF9467_RS18235)

205. Galactose Transport (Uniport)
   D-Galactose [extracellular space] <-> D-Galactose [cytosol]

206. D-glucosamine transport via PEP:Pyr PTS
   D-Glucosamine [extracellular space] + Phosphoenolpyruvate [cytosol] -> D-Glucosamine 6-phosphate [cytosol] + Pyruvate [cytosol]
   Genes: unknown gene and HMPREF9467_RS06250

207. Glucuronate transport in via proton symport glucuronide-conjugate of 3-methoxy-acetaminophen
   glucuronide-conjugate of 3-methoxy-acetaminophen [extracellular space] + H+ [extracellular space] -> glucuronide-conjugate of 3-methoxy-acetaminophen [cytosol] + H+ [cytosol]

208. glucuronate transport in via proton symport
   D-glucuronate [extracellular space] + H+ [extracellular space] <-> D-glucuronate [cytosol] + H+ [cytosol]

209. D-glucose transport via ABC system, EC 3.6.3.17
   ATP [cytosol] + D-glucose [extracellular space] + H2O [cytosol] -> ADP [cytosol] + D-glucose [cytosol] + H+ [cytosol] + phosphate [cytosol]
   Genes: (HMPREF9467_RS02475 and (HMPREF9467_RS08970 or HMPREF9467_RS10405 or HMPREF9467_RS02470 or HMPREF9467_RS09540) and HMPREF9467_RS10400) or (HMPREF9467_RS07210 or HMPREF9467_RS25760)

210. D-glucose transport via PEP:Pyr PTS
   D-glucose [extracellular space] + Phosphoenolpyruvate [cytosol] -> D-Glucose 6-phosphate [cytosol] + Pyruvate [cytosol]
   Genes: unknown genes and HMPREF9467_RS06250 and unknown gene) or ((HMPREF9467_RS10325 or HMPREF9467_RS11060) and (HMPREF9467_RS10325 or HMPREF9467_RS11060))

211. Glucuronate transport in via proton symport Galantamine Glucuronide
   Galantamine Glucuronide [extracellular space] + H+ [extracellular space] -> Galantamine Glucuronide [cytosol] + H+ [cytosol]

212. beta-glucuronidase reaction product export Galantamine
   Galantamine [cytosol] -> Galantamine [extracellular space]

213. L-glutamate transport via ABC system, EC 3.6.3.21
   ATP [cytosol] + L-glutamate [extracellular space] + H2O [cytosol] -> ADP [cytosol] + L-glutamate [cytosol] + H+ [cytosol] + phosphate [cytosol]
   Genes: HMPREF9467_RS21395

214. L-glutamate transport via proton symport, reversible
   L-glutamate [extracellular space] + H+ [extracellular space] <-> L-glutamate [cytosol] + H+ [cytosol]
   Genes: HMPREF9467_RS17200 or HMPREF9467_RS09955 or HMPREF9467_RS23850

215. Glycyl-L-asparagine transport via ABC system
   ATP [cytosol] + Glycyl-L-asparagine [extracellular space] + H2O [cytosol] -> ADP [cytosol] + Glycyl-L-asparagine [cytosol] + H+ [cytosol] + phosphate [cytosol]
   Genes: (HMPREF9467_RS21365 or HMPREF9467_RS25855 or HMPREF9467_RS09920 or HMPREF9467_RS09860 or HMPREF9467_RS08115 or HMPREF9467_RS08205) or (HMPREF9467_RS08125 or HMPREF9467_RS09850) or (HMPREF9467_RS08110 or HMPREF9467_RS21360 or HMPREF9467_RS25860 or HMPREF9467_RS09915 or HMPREF9467_RS08200 or HMPREF9467_RS09855) or (HMPREF9467_RS09900 or HMPREF9467_RS25515) or (HMPREF9467_RS16970 or HMPREF9467_RS25850 or HMPREF9467_RS08105 or HMPREF9467_RS21345 or HMPREF9467_RS09865 or HMPREF9467_RS08210)

216. Glycyl-L-aspartate transport via ABC system
   ATP [cytosol] + Glycyl-L-aspartate [extracellular space] + H2O [cytosol] -> ADP [cytosol] + Glycyl-L-aspartate [cytosol] + H+ [cytosol] + phosphate [cytosol]
   Genes: (HMPREF9467_RS09860 or HMPREF9467_RS08115 or HMPREF9467_RS09920 or HMPREF9467_RS21365 or HMPREF9467_RS25855 or HMPREF9467_RS08205) or (HMPREF9467_RS09850 or HMPREF9467_RS08125) or (HMPREF9467_RS21360 or HMPREF9467_RS25860 or HMPREF9467_RS08110 or HMPREF9467_RS09915 or HMPREF9467_RS09855 or HMPREF9467_RS08200) or (HMPREF9467_RS25515 or HMPREF9467_RS09900) or (HMPREF9467_RS25850 or HMPREF9467_RS16970 or HMPREF9467_RS08210 or HMPREF9467_RS08105 or HMPREF9467_RS21345 or HMPREF9467_RS09865)

217. Glycine betaine transport via proton symport, reversible
   glycine betaine [extracellular space] + H+ [extracellular space] <-> glycine betaine [cytosol] + H+ [cytosol]
   Genes: HMPREF9467_RS08745 or HMPREF9467_RS14380

218. sn-Glycerol 3-phosphate transport via ABC system, EC 3.6.3.20
   ATP [cytosol] + Glycerol 3-phosphate [extracellular space] + H2O [cytosol] -> ADP [cytosol] + Glycerol 3-phosphate [cytosol] + H+ [cytosol] + phosphate [cytosol]
   Genes: (HMPREF9467_RS09535 or HMPREF9467_RS21155 or HMPREF9467_RS17020 or HMPREF9467_RS07225 or HMPREF9467_RS23190 or HMPREF9467_RS08965 or HMPREF9467_RS22770) or HMPREF9467_RS07220 or (HMPREF9467_RS23205 or HMPREF9467_RS07215)

219. Gly-Cys ABC transporter
   ATP [cytosol] + Gly-Cys [extracellular space] + H2O [cytosol] -> ADP [cytosol] + Gly-Cys [cytosol] + H+ [cytosol] + phosphate [cytosol]
   Genes: (HMPREF9467_RS08115 or HMPREF9467_RS09860 or HMPREF9467_RS09920 or HMPREF9467_RS25855 or HMPREF9467_RS21365 or HMPREF9467_RS08205) or (HMPREF9467_RS09850 or HMPREF9467_RS08125) or (HMPREF9467_RS08200 or HMPREF9467_RS09855 or HMPREF9467_RS25860 or HMPREF9467_RS21360 or HMPREF9467_RS08110 or HMPREF9467_RS09915) or (HMPREF9467_RS25515 or HMPREF9467_RS09900) or (HMPREF9467_RS25850 or HMPREF9467_RS16970 or HMPREF9467_RS08210 or HMPREF9467_RS08105 or HMPREF9467_RS09865 or HMPREF9467_RS21345)

220. Glycerol Transport via Channel
   Glycerol [cytosol] <-> Glycerol [extracellular space]
   Genes: HMPREF9467_RS23625

221. Glycyl-L-glutamine transport via ABC system
   ATP [cytosol] + Glycyl-L-glutamine [extracellular space] + H2O [cytosol] -> ADP [cytosol] + Glycyl-L-glutamine [cytosol] + H+ [cytosol] + phosphate [cytosol]
   Genes: (HMPREF9467_RS08205 or HMPREF9467_RS09860 or HMPREF9467_RS08115 or HMPREF9467_RS21365 or HMPREF9467_RS25855 or HMPREF9467_RS09920) or (HMPREF9467_RS09850 or HMPREF9467_RS08125) or (HMPREF9467_RS08200 or HMPREF9467_RS09855 or HMPREF9467_RS21360 or HMPREF9467_RS25860 or HMPREF9467_RS08110 or HMPREF9467_RS09915) or (HMPREF9467_RS09900 or HMPREF9467_RS25515) or (HMPREF9467_RS16970 or HMPREF9467_RS25850 or HMPREF9467_RS08105 or HMPREF9467_RS09865 or HMPREF9467_RS21345 or HMPREF9467_RS08210)

222. Glycyl-L-glutamate transport via ABC system
   ATP [cytosol] + Glycyl-L-glutamate [extracellular space] + H2O [cytosol] -> ADP [cytosol] + Glycyl-L-glutamate [cytosol] + H+ [cytosol] + phosphate [cytosol]
   Genes: (HMPREF9467_RS08205 or HMPREF9467_RS09920 or HMPREF9467_RS21365 or HMPREF9467_RS25855 or HMPREF9467_RS08115 or HMPREF9467_RS09860) or (HMPREF9467_RS09850 or HMPREF9467_RS08125) or (HMPREF9467_RS09855 or HMPREF9467_RS08200 or HMPREF9467_RS09915 or HMPREF9467_RS21360 or HMPREF9467_RS25860 or HMPREF9467_RS08110) or (HMPREF9467_RS09900 or HMPREF9467_RS25515) or (HMPREF9467_RS25850 or HMPREF9467_RS16970 or HMPREF9467_RS08210 or HMPREF9467_RS08105 or HMPREF9467_RS09865 or HMPREF9467_RS21345)

223. Transport of Glycylleucine by the Apical Pept1 Amino Acid Transporters
   Glycylleucine [extracellular space] + H+ [extracellular space] -> Glycylleucine [cytosol] + H+ [cytosol]
   Genes: (HMPREF9467_RS09920 or HMPREF9467_RS25855 or HMPREF9467_RS21365 or HMPREF9467_RS08115 or HMPREF9467_RS09860 or HMPREF9467_RS08205) or (HMPREF9467_RS08125 or HMPREF9467_RS09850) or (HMPREF9467_RS09915 or HMPREF9467_RS21360 or HMPREF9467_RS25860 or HMPREF9467_RS08110 or HMPREF9467_RS08200 or HMPREF9467_RS09855) or (HMPREF9467_RS09900 or HMPREF9467_RS25515) or (HMPREF9467_RS08105 or HMPREF9467_RS21345 or HMPREF9467_RS09865 or HMPREF9467_RS08210 or HMPREF9467_RS16970 or HMPREF9467_RS25850)

224. Glycyl-L-methionine transport via ABC system
   ATP [cytosol] + Glycyl-L-methionine [extracellular space] + H2O [cytosol] -> ADP [cytosol] + Glycyl-L-methionine [cytosol] + H+ [cytosol] + phosphate [cytosol]
   Genes: (HMPREF9467_RS09920 or HMPREF9467_RS25855 or HMPREF9467_RS21365 or HMPREF9467_RS08115 or HMPREF9467_RS09860 or HMPREF9467_RS08205) or (HMPREF9467_RS09850 or HMPREF9467_RS08125) or (HMPREF9467_RS09855 or HMPREF9467_RS08200 or HMPREF9467_RS08110 or HMPREF9467_RS21360 or HMPREF9467_RS25860 or HMPREF9467_RS09915) or (HMPREF9467_RS09900 or HMPREF9467_RS25515) or (HMPREF9467_RS21345 or HMPREF9467_RS09865 or HMPREF9467_RS08105 or HMPREF9467_RS08210 or HMPREF9467_RS16970 or HMPREF9467_RS25850)

225. Glycyl-L-phenylalanine transport via ABC system
   ATP [cytosol] + Glycylphenylalanine [extracellular space] + H2O [cytosol] -> ADP [cytosol] + Glycylphenylalanine [cytosol] + H+ [cytosol] + phosphate [cytosol]
   Genes: (HMPREF9467_RS08205 or HMPREF9467_RS21365 or HMPREF9467_RS25855 or HMPREF9467_RS09920 or HMPREF9467_RS08115 or HMPREF9467_RS09860) or (HMPREF9467_RS08125 or HMPREF9467_RS09850) or (HMPREF9467_RS09915 or HMPREF9467_RS25860 or HMPREF9467_RS21360 or HMPREF9467_RS08110 or HMPREF9467_RS09855 or HMPREF9467_RS08200) or (HMPREF9467_RS25515 or HMPREF9467_RS09900) or (HMPREF9467_RS21345 or HMPREF9467_RS09865 or HMPREF9467_RS08105 or HMPREF9467_RS08210 or HMPREF9467_RS16970 or HMPREF9467_RS25850)

226. Glycyl-L-proline transport via ABC system
   ATP [cytosol] + Glycylproline [extracellular space] + H2O [cytosol] -> ADP [cytosol] + Glycylproline [cytosol] + H+ [cytosol] + phosphate [cytosol]
   Genes: (HMPREF9467_RS08205 or HMPREF9467_RS09860 or HMPREF9467_RS08115 or HMPREF9467_RS21365 or HMPREF9467_RS25855 or HMPREF9467_RS09920) or (HMPREF9467_RS09850 or HMPREF9467_RS08125) or (HMPREF9467_RS08200 or HMPREF9467_RS09855 or HMPREF9467_RS09915 or HMPREF9467_RS08110 or HMPREF9467_RS21360 or HMPREF9467_RS25860) or (HMPREF9467_RS25515 or HMPREF9467_RS09900) or (HMPREF9467_RS08105 or HMPREF9467_RS09865 or HMPREF9467_RS21345 or HMPREF9467_RS08210 or HMPREF9467_RS16970 or HMPREF9467_RS25850)

227. Glycyl-L-tyrosine transport via ABC system
   ATP [cytosol] + Glycyl-L-tyrosine [extracellular space] + H2O [cytosol] -> ADP [cytosol] + Glycyl-L-tyrosine [cytosol] + H+ [cytosol] + phosphate [cytosol]
   Genes: (HMPREF9467_RS09860 or HMPREF9467_RS08115 or HMPREF9467_RS21365 or HMPREF9467_RS25855 or HMPREF9467_RS09920 or HMPREF9467_RS08205) or (HMPREF9467_RS08125 or HMPREF9467_RS09850) or (HMPREF9467_RS09915 or HMPREF9467_RS08110 or HMPREF9467_RS21360 or HMPREF9467_RS25860 or HMPREF9467_RS08200 or HMPREF9467_RS09855) or (HMPREF9467_RS25515 or HMPREF9467_RS09900) or (HMPREF9467_RS08210 or HMPREF9467_RS08105 or HMPREF9467_RS09865 or HMPREF9467_RS21345 or HMPREF9467_RS25850 or HMPREF9467_RS16970)

228. glycine reversible transport via sodium symport
   Glycine [extracellular space] + Sodium [extracellular space] <-> Glycine [cytosol] + Sodium [cytosol]
   Genes: HMPREF9467_RS07600 or HMPREF9467_RS02620 or HMPREF9467_RS02625

229. Glucuronate transport in via proton symport Gemfibrozil 1-O-Beta-Glucuronide
   Gemfibrozil 1-O-Beta-Glucuronide [extracellular space] + H+ [extracellular space] -> Gemfibrozil 1-O-Beta-Glucuronide [cytosol] + H+ [cytosol]

230. Glucuronate transport in via proton symport M3 Glucuronide
   M3 Glucuronide [extracellular space] + H+ [extracellular space] -> M3 Glucuronide [cytosol] + H+ [cytosol]

231. beta-glucuronidase reaction product export Gemfibrozil M3 (Benzoic Acid Metabolite)
   Gemfibrozil M3 (Benzoic Acid Metabolite) [cytosol] -> Gemfibrozil M3 (Benzoic Acid Metabolite) [extracellular space]

232. Glucuronate transport in via proton symport M2 Glucuronide
   M2 Glucuronide [extracellular space] + H+ [extracellular space] -> M2 Glucuronide [cytosol] + H+ [cytosol]

233. beta-glucuronidase reaction product export Gemfibrozil M2 (Benzyl Alcohol Metabolite)
   Gemfibrozil M2 (Benzyl Alcohol Metabolite) [cytosol] -> Gemfibrozil M2 (Benzyl Alcohol Metabolite) [extracellular space]

234. Glucuronate transport in via proton symport M1 Glucuronide
   M1 Glucuronide [extracellular space] + H+ [extracellular space] -> M1 Glucuronide [cytosol] + H+ [cytosol]

235. beta-glucuronidase reaction product export Gemfibrozil M1 (4-Ring Hydroxylated Metabolite)
   Gemfibrozil M1 (4-Ring Hydroxylated Metabolite) [cytosol] -> Gemfibrozil M1 (4-Ring Hydroxylated Metabolite) [extracellular space]

236. beta-glucuronidase reaction product export Gemfibrozil
   Gemfibrozil [cytosol] -> Gemfibrozil [extracellular space]

237. Glucuronate transport in via proton symport glucuronide-thiomethyl-acetaminophen conjugate
   glucuronide-thiomethyl-acetaminophen conjugate [extracellular space] + H+ [extracellular space] -> glucuronide-thiomethyl-acetaminophen conjugate [cytosol] + H+ [cytosol]

238. H2O Transport via Diffusion
   H2O [extracellular space] <-> H2O [cytosol]

239. hydrogen transport
   Hydrogen [cytosol] <-> Hydrogen [extracellular space]

240. Heme transport via ABC system, EC 3.6.3.41
   ATP [cytosol] + H2O [cytosol] + Protoheme [extracellular space] -> ADP [cytosol] + H+ [cytosol] + Protoheme [cytosol] + phosphate [cytosol]

241. hexanesulfonate transport via ABC system
   ATP [cytosol] + H2O [cytosol] + hexanesulfonate [extracellular space] -> ADP [cytosol] + H+ [cytosol] + hexanesulfonate [cytosol] + phosphate [cytosol]
   Genes: HMPREF9467_RS05150 and HMPREF9467_RS05155 and HMPREF9467_RS25500

242. Mercury (Hg+2) ABC transporter
   ATP [cytosol] + H2O [cytosol] + Hg2+ [cytosol] -> ADP [cytosol] + H+ [cytosol] + Hg2+ [extracellular space] + phosphate [cytosol]
   Genes: HMPREF9467_RS20470 or HMPREF9467_RS12975 or HMPREF9467_RS26880

243. Hydroxymethylpyrimidine transport via proton symporter
   4-Amino-5-hydroxymethyl-2-methylpyrimidine [extracellular space] + H+ [extracellular space] -> 4-Amino-5-hydroxymethyl-2-methylpyrimidine [cytosol] + H+ [cytosol]
   Genes: 742735.4.2254.peg

244. Glucuronate transport in via proton symport Hesperetin 3 7-Diglucuronide
   H+ [extracellular space] + Hesperetin 3,7-Diglucuronide [extracellular space] -> H+ [cytosol] + Hesperetin 3,7-Diglucuronide [cytosol]

245. Glucuronate transport in via proton symport Hesperetin 3-O-Glucuronide 7-Sulfate
   H+ [extracellular space] + Hesperetin 3-O-Glucuronide 7-Sulfate [extracellular space] -> H+ [cytosol] + Hesperetin 3-O-Glucuronide 7-Sulfate [cytosol]

246. beta-glucuronidase reaction product export Hesperetin 3-O-Sulfate
   Hesperetin 3-O-Sulfate [cytosol] -> Hesperetin 3-O-Sulfate [extracellular space]

247. Glucuronate transport in via proton symport Hesperetin 7-O-Glucuronide 3-Sulfate
   H+ [extracellular space] + Hesperetin 7-O-Glucuronide 3-Sulfate [extracellular space] -> H+ [cytosol] + Hesperetin 7-O-Glucuronide 3-Sulfate [cytosol]

248. beta-glucuronidase reaction product export Hesperetin 7-O-Sulfate
   Hesperetin 7-O-Sulfate [cytosol] -> Hesperetin 7-O-Sulfate [extracellular space]

249. beta-glucuronidase reaction product export Hesperetin
   Hesperetin [cytosol] -> Hesperetin [extracellular space]

250. Hypoxanthine Transport
   Hypoxanthine [extracellular space] <-> Hypoxanthine [cytosol]
   Genes: HMPREF9467_RS10175 or HMPREF9467_RS04750 or HMPREF9467_RS19160

251. Glucuronate transport in via proton symport ibuprofen acyl glucuronide
   H+ [extracellular space] + ibuprofen acyl glucuronide [extracellular space] -> H+ [cytosol] + ibuprofen acyl glucuronide [cytosol]

252. beta-glucuronidase reaction product export ibuprofen-S
   ibuprofen-S [cytosol] -> ibuprofen-S [extracellular space]

253. L-isoleucine transport via ABC system
   ATP [cytosol] + H2O [cytosol] + L-isoleucine [extracellular space] -> ADP [cytosol] + H+ [cytosol] + L-isoleucine [cytosol] + phosphate [cytosol]
   Genes: 742735.4.1108_22.peg or 742735.4.1109_23.peg or 742735.4.1110_26.peg or 742735.4.1111_25.peg or 742735.4.1112_24.peg or 742735.4.214_23.peg or 742735.4.215_26.peg or 742735.4.216_25.peg or 742735.4.217_24.peg or 742735.4.218_22.peg or 742735.4.2268_24.peg or 742735.4.2269_25.peg or 742735.4.2270_26.peg or 742735.4.2271_23.peg or 742735.4.2272_22.peg

254. L-isoleucine reversible transport via proton symport
   H+ [extracellular space] + L-isoleucine [extracellular space] <-> H+ [cytosol] + L-isoleucine [cytosol]
   Genes: HMPREF9467_RS09970 or HMPREF9467_RS24655

255. Transport of L-Isoleucine  via Sodium Symport
   L-isoleucine [extracellular space] + Sodium [extracellular space] -> L-isoleucine [cytosol] + Sodium [cytosol]
   Genes: 742735.4.2044_27.peg

256. Glucuronate transport in via proton symport Indomethacin Glucuronide
   H+ [extracellular space] + Indomethacin Glucuronide [extracellular space] -> H+ [cytosol] + Indomethacin Glucuronide [cytosol]

257. beta-glucuronidase reaction product export Indomethacin
   Indomethacin [cytosol] -> Indomethacin [extracellular space]

258. Indole transport via proton symport, reversible
   H+ [extracellular space] + Indole [extracellular space] <-> H+ [cytosol] + Indole [cytosol]

259. Glucuronate transport in via proton symport Indanyl Glucuronide M1
   H+ [extracellular space] + Indanyl Glucuronide M1 [extracellular space] -> H+ [cytosol] + Indanyl Glucuronide M1 [cytosol]

260. beta-glucuronidase reaction product export Indinavir
   Indinavir [cytosol] -> Indinavir [extracellular space]

261. isethionate transport via ABC system
   ATP [cytosol] + H2O [cytosol] + Isethionic acid [extracellular space] -> ADP [cytosol] + H+ [cytosol] + Isethionic acid [cytosol] + phosphate [cytosol]
   Genes: HMPREF9467_RS05155 and HMPREF9467_RS05150 and HMPREF9467_RS25500

262. Glucuronate transport in via proton symport Isosorbide 5-Mononitrate 2-Beta-D-Glucuronide
   H+ [extracellular space] + Isosorbide 5-Mononitrate 2-Beta-D-Glucuronide [extracellular space] -> H+ [cytosol] + Isosorbide 5-Mononitrate 2-Beta-D-Glucuronide [cytosol]

263. beta-glucuronidase reaction product export Isosorbide 5-Mononitrate
   Isosorbide 5-Mononitrate [cytosol] -> Isosorbide 5-Mononitrate [extracellular space]

264. Glucuronate transport in via proton symport Ketoprofen Glucuronide
   H+ [extracellular space] + Ketoprofen Glucuronide [extracellular space] -> H+ [cytosol] + Ketoprofen Glucuronide [cytosol]

265. beta-glucuronidase reaction product export Ketoprofen (2-(3-Benzoylphenyl)Propionic Acid)
   Ketoprofen (2-(3-Benzoylphenyl)Propionic Acid) [cytosol] -> Ketoprofen (2-(3-Benzoylphenyl)Propionic Acid) [extracellular space]

266. Lactulose transport via proton symport
   H+ [extracellular space] + Lactulose [extracellular space] <-> H+ [cytosol] + Lactulose [cytosol]

267. lactose transport via ABC system (import)
   ATP [cytosol] + H2O [cytosol] + Lactose [extracellular space] -> ADP [cytosol] + H+ [cytosol] + Lactose [cytosol] + phosphate [cytosol]
   Genes: HMPREF9467_RS18710 and HMPREF9467_RS18705 and unknown gene

268. L-cysteate transport via ABC system
   L-cysteate(1-) [extracellular space] + ATP [cytosol] + H2O [cytosol] -> L-cysteate(1-) [cytosol] + ADP [cytosol] + H+ [cytosol] + phosphate [cytosol]
   Genes: HMPREF9467_RS05155 and HMPREF9467_RS05150 and HMPREF9467_RS25500

269. L-leucine transport via ABC system
   ATP [cytosol] + H2O [cytosol] + L-leucine [extracellular space] -> ADP [cytosol] + H+ [cytosol] + L-leucine [cytosol] + phosphate [cytosol]
   Genes: 742735.4.1108_22.peg or 742735.4.1109_23.peg or 742735.4.1110_26.peg or 742735.4.1111_25.peg or 742735.4.1112_24.peg or 742735.4.214_23.peg or 742735.4.215_26.peg or 742735.4.216_25.peg or 742735.4.217_24.peg or 742735.4.218_22.peg or 742735.4.2268_24.peg or 742735.4.2269_25.peg or 742735.4.2270_26.peg or 742735.4.2271_23.peg or 742735.4.2272_22.peg

270. L-leucine reversible transport via proton symport
   H+ [extracellular space] + L-leucine [extracellular space] <-> H+ [cytosol] + L-leucine [cytosol]
   Genes: HMPREF9467_RS09970 or HMPREF9467_RS24655

271. Transport of L-Leucine via Sodium Symport
   L-leucine [extracellular space] + Sodium [extracellular space] -> L-leucine [cytosol] + Sodium [cytosol]
   Genes: 742735.4.2044_27.peg

272. beta-glucuronidase reaction product export Losartan-E3174/ losartan-M6
   Losartan-E3174/ losartan-M6 [cytosol] -> Losartan-E3174/ losartan-M6 [extracellular space]

273. Glucuronate transport in via proton symport Losartan-N1-glucuronide
   H+ [extracellular space] + Losartan-N1-glucuronide [extracellular space] -> H+ [cytosol] + Losartan-N1-glucuronide [cytosol]

274. Glucuronate transport in via proton symport Losartan-M4 (glucuronide derivative)
   H+ [extracellular space] + Losartan-M4 (glucuronide derivative) [extracellular space] -> H+ [cytosol] + Losartan-M4 (glucuronide derivative) [cytosol]

275. Glucuronate transport in via proton symport Losartan-N2-glucuronide / Losartan-M7
   H+ [extracellular space] + Losartan-N2-glucuronide / Losartan-M7 [extracellular space] -> H+ [cytosol] + Losartan-N2-glucuronide / Losartan-M7 [cytosol]

276. beta-glucuronidase reaction product export Losartan
   Losartan [cytosol] -> Losartan [extracellular space]

277. L-lysine transport out via proton antiport reversible
   H+ [extracellular space] + L-lysine [cytosol] <-> H+ [cytosol] + L-lysine [extracellular space]
   Genes: HMPREF9467_RS26225

278. L-Lactate Reversible Transport via Proton Symport
   H+ [extracellular space] + L-lactate [extracellular space] <-> H+ [cytosol] + L-lactate [cytosol]

279. maltohexaose transport via ABC system
   ATP [cytosol] + H2O [cytosol] + Maltohexaose [extracellular space] -> ADP [cytosol] + H+ [cytosol] + Maltohexaose [cytosol] + phosphate [cytosol]
   Genes: (HMPREF9467_RS22370 or HMPREF9467_RS10430) or (HMPREF9467_RS11220 or HMPREF9467_RS22375) or HMPREF9467_RS21085

280. Maltotriose transport via ABC system, EC 3.6.3
   ATP [cytosol] + H2O [cytosol] + maltotriose [extracellular space] -> ADP [cytosol] + H+ [cytosol] + maltotriose [cytosol] + phosphate [cytosol]
   Genes: HMPREF9467_RS21085 and (HMPREF9467_RS22370 or HMPREF9467_RS10430) and unknown gene and (HMPREF9467_RS22375 or HMPREF9467_RS11220)

281. maltose transport via ABC system, EC 3.6.3.19
   ATP [cytosol] + H2O [cytosol] + Maltose [extracellular space] -> ADP [cytosol] + H+ [cytosol] + Maltose [cytosol] + phosphate [cytosol]
   Genes: ((HMPREF9467_RS09540 or HMPREF9467_RS02470 or HMPREF9467_RS10405 or HMPREF9467_RS08970) and HMPREF9467_RS02475 and HMPREF9467_RS10400) or (HMPREF9467_RS07210 or HMPREF9467_RS25760) or (unknown gene and HMPREF9467_RS18705 and HMPREF9467_RS18710) or ((HMPREF9467_RS11220 or HMPREF9467_RS22375) and (HMPREF9467_RS22370 or HMPREF9467_RS10430) and HMPREF9467_RS21085)

282. maltose transport via PEP:Pyr PTS
   Maltose [extracellular space] + Phosphoenolpyruvate [cytosol] -> Maltose 6-phosphate [cytosol] + Pyruvate [cytosol]
   Genes: (HMPREF9467_RS11060 or HMPREF9467_RS10325) and HMPREF9467_RS06250 and unknown gene and (HMPREF9467_RS10325 or HMPREF9467_RS11060)

283. mannotriose transport via ABC transporter
   ATP [cytosol] + H2O [cytosol] + mannotriose (beta-1,4) [extracellular space] -> ADP [cytosol] + H+ [cytosol] + mannotriose (beta-1,4) [cytosol] + phosphate [cytosol]

284. mannose transport via ABC transporter
   ATP [cytosol] + H2O [cytosol] + D-Mannose [extracellular space] -> ADP [cytosol] + H+ [cytosol] + D-Mannose [cytosol] + phosphate [cytosol]

285. D-mannose transport via PEP:Pyr PTS
   D-Mannose [extracellular space] + Phosphoenolpyruvate [cytosol] -> D-Mannose 6-phosphate [cytosol] + Pyruvate [cytosol]
   Genes: (HMPREF9467_RS22470 or HMPREF9467_RS09780) and (HMPREF9467_RS22470 or HMPREF9467_RS09785) and HMPREF9467_RS09790 and unknown gene and HMPREF9467_RS06250

286. Glucuronate transport in via proton symport Midazolam-glucuronide
   H+ [extracellular space] + Midazolam-Glucuronide [extracellular space] -> H+ [cytosol] + Midazolam-Glucuronide [cytosol]

287. Glucuronate transport in via proton symport Midazolam Glucuronide
   H+ [extracellular space] + Midazolam Glucuronide [extracellular space] -> H+ [cytosol] + Midazolam Glucuronide [cytosol]

288. beta-glucuronidase reaction product export Midazolam
   Midazolam [cytosol] -> Midazolam [extracellular space]

289. Melibiose transport in via symport, reversible
   H+ [extracellular space] + Melibiose [extracellular space] <-> H+ [cytosol] + Melibiose [cytosol]
   Genes: HMPREF9467_RS00585 or HMPREF9467_RS20225

290. L-methionyl-L-alanine transport via ABC system
   ATP [cytosol] + H2O [cytosol] + L-methionyl-L-alanine [extracellular space] -> ADP [cytosol] + H+ [cytosol] + L-methionyl-L-alanine [cytosol] + phosphate [cytosol]
   Genes: (HMPREF9467_RS08205 or HMPREF9467_RS09920 or HMPREF9467_RS21365 or HMPREF9467_RS25855 or HMPREF9467_RS09860 or HMPREF9467_RS08115) or (HMPREF9467_RS08125 or HMPREF9467_RS09850) or (HMPREF9467_RS09915 or HMPREF9467_RS08110 or HMPREF9467_RS21360 or HMPREF9467_RS25860 or HMPREF9467_RS08200 or HMPREF9467_RS09855) or (HMPREF9467_RS25515 or HMPREF9467_RS09900) or (HMPREF9467_RS08210 or HMPREF9467_RS21345 or HMPREF9467_RS09865 or HMPREF9467_RS08105 or HMPREF9467_RS25850 or HMPREF9467_RS16970)

291. D-methionine transport via ABC system
   ATP [cytosol] + H2O [cytosol] + D-Methionine [extracellular space] -> ADP [cytosol] + H+ [cytosol] + D-Methionine [cytosol] + phosphate [cytosol]
   Genes: (HMPREF9467_RS03150 or HMPREF9467_RS24740) and HMPREF9467_RS03155 and unknown gene

292. L-methionine S-oxide transport via ABC system
   ATP [cytosol] + H2O [cytosol] + L-Methionine Sulfoxide [extracellular space] -> ADP [cytosol] + H+ [cytosol] + L-Methionine Sulfoxide [cytosol] + phosphate [cytosol]
   Genes: HMPREF9467_RS03155 and unknown gene and (HMPREF9467_RS03150 or HMPREF9467_RS24740)

293. L-methionine R-oxide transport via ABC system
   ATP [cytosol] + H2O [cytosol] + L-methionine-R-sulfoxide [extracellular space] -> ADP [cytosol] + H+ [cytosol] + L-methionine-R-sulfoxide [cytosol] + phosphate [cytosol]
   Genes: (HMPREF9467_RS03150 or HMPREF9467_RS24740) and HMPREF9467_RS03155 and unknown gene

294. L-methionine transport via ABC system
   ATP [cytosol] + H2O [cytosol] + L-methionine [extracellular space] -> ADP [cytosol] + H+ [cytosol] + L-methionine [cytosol] + phosphate [cytosol]
   Genes: 742735.4.1283_23.peg or 742735.4.3407_23.peg or 742735.4.3902_23.peg or 742735.4.662_23.peg or 742735.4.663_24.peg or 742735.4.664_25.peg

295. L-methionine reversible transport via proton symport
   H+ [extracellular space] + L-methionine [extracellular space] <-> H+ [cytosol] + L-methionine [cytosol]
   Genes: 742735.4.3436.peg or 742735.4.5266.peg

296. Glucuronate transport in via proton symport Misonidazole Glucuronide
   H+ [extracellular space] + Misonidazole Glucuronide [extracellular space] -> H+ [cytosol] + Misonidazole Glucuronide [cytosol]

297. beta-glucuronidase reaction product export Misonidazole
   Misonidazole [cytosol] -> Misonidazole [extracellular space]

298. Menaquinone Secretion/ Uptake (Menaquinone 8)
   Menaquinone 8 [cytosol] <-> Menaquinone 8 [extracellular space]

299. mannitol transport via PEP:Pyr PTS
   D-Mannitol [extracellular space] + Phosphoenolpyruvate [cytosol] -> D-Mannitol 1-phosphate [cytosol] + Pyruvate [cytosol]
   Genes: HMPREF9467_RS06250 and unknown genes

300. manganese transport in via proton symport
   H+ [extracellular space] + Mn2+ [extracellular space] -> H+ [cytosol] + Mn2+ [cytosol]

301. MOPS transport via ABC system
   ATP [cytosol] + H2O [cytosol] + 3-(n-Morpholino)Propanesulfonic Acid [extracellular space] -> ADP [cytosol] + H+ [cytosol] + 3-(n-Morpholino)Propanesulfonic Acid [cytosol] + phosphate [cytosol]
   Genes: HMPREF9467_RS25500 and HMPREF9467_RS05155 and HMPREF9467_RS05150

302. Glucuronate transport in via proton symport Morphine 3-Glucuronide
   H+ [extracellular space] + Morphine 3-Glucuronide [extracellular space] -> H+ [cytosol] + Morphine 3-Glucuronide [cytosol]

303. Glucuronate transport in via proton symport Morphine 6-Glucuronide
   H+ [extracellular space] + Morphine 6-Glucuronide [extracellular space] -> H+ [cytosol] + Morphine 6-Glucuronide [cytosol]

304. beta-glucuronidase reaction product export Morphine
   Morphine [cytosol] -> Morphine [extracellular space]

305. methanesulfonate transport via ABC system (periplasm)
   ATP [cytosol] + H2O [cytosol] + methanesulfonate [extracellular space] -> ADP [cytosol] + H+ [cytosol] + methanesulfonate [cytosol] + phosphate [cytosol]
   Genes: HMPREF9467_RS25500 and HMPREF9467_RS05155 and HMPREF9467_RS05150

306. Glucuronate transport in via proton symport Metronidazole Beta-D-Glucuronide
   H+ [extracellular space] + Metronidazole Beta-D-Glucuronide [extracellular space] -> H+ [cytosol] + Metronidazole Beta-D-Glucuronide [cytosol]

307. beta-glucuronidase reaction product export Metronidazole
   Metronidazole [cytosol] -> Metronidazole [extracellular space]

308. Uptake of Nicotinic Acid
   Nicotinate [extracellular space] -> Nicotinate [cytosol]
   Genes: 742735.4.4747.peg

309. Sodium Proton Antiporter (H:Na Is 1:1)
   H+ [extracellular space] + Sodium [cytosol] <-> H+ [cytosol] + Sodium [extracellular space]
   Genes: WP_002584467.1

310. Transport of Ammonium ion, EC 3.2.1.18
   Ammonium [extracellular space] <-> Ammonium [cytosol]

311. NMN permease
   NMN [extracellular space] -> NMN [cytosol]
   Genes: 742735.4.4757_8.peg

312. Glucuronate transport in via proton symport Nisoldipine (M5) Glucuronide
   H+ [extracellular space] + Nisoldipine (M5) Glucuronide [extracellular space] -> H+ [cytosol] + Nisoldipine (M5) Glucuronide [cytosol]

313. beta-glucuronidase reaction product export Nisoldipine (M5)
   Nisoldipine (M5) [cytosol] -> Nisoldipine (M5) [extracellular space]

314. Glucuronate transport in via proton symport Norverapamil Glucuronide
   H+ [extracellular space] + Norverapamil Glucuronide [extracellular space] -> H+ [cytosol] + Norverapamil Glucuronide [cytosol]

Subsystem: Transport, extracellular